One subsystem of AGORA2 Escherichia coli MS 69 1, a genome-scale metabolic model of Escherichia coli MS 69 1, version 2.01: 5 reactions and 5 genes.

reaction | equation | compartment | EC | gene rule | PMID
6-phospho-3-hexuloisomerase | D-arabino-6-Phospho-hex-3-ulose ⇌ D-Fructose 6-phosphate | cytosol | 5.3.1.27 | WP_000339042.1 or (WP_001149573.1 or HMPREF9534_RS17265) | -
alpha,beta-Dihydroxyethyl-TPP:formaldehyde glycolaldehydetransferase | alpha,beta-Dihydroxyethyl-ThDP + formaldehyde ⇌ glycerone + H+ + Thiamine diphosphate | cytosol | - | WP_000006769.1 | -
D-Xylulose-5-phosphate:formaldehyde glycolaldehydetransferase | formaldehyde + D-xylulose 5-phosphate(2-) ⇌ glycerone + Glyceraldehyde 3-phosphate | cytosol | - | WP_000006769.1 | -
formaldehyde dehydrogenase | hydroxymethylglutathione + NAD+ ⇌ S-formylglutathionate(1-) + H+ + NADH | cytosol | 1.1.1, 1.1.1.284 | HMPREF9534_RS04725 | -
S-(hydroxymethyl)glutathione:NADP+ oxidoreductase | S-(hydroxymethyl)glutathione(1-) + NADP+ ⇌ S-formylglutathionate(1-) + H+ + NADPH | cytosol | 1.1.1.284 | HMPREF9534_RS04725 | -

Genes: WP_000339042.1, WP_001149573.1, HMPREF9534_RS17265, WP_000006769.1, HMPREF9534_RS04725

Subsystem: Methane metabolism